1380768.3 (emmamglass/Bacterial_Pathogens_GENRE_Database): Drug metabolism - cytochrome P450
Organism: Campylobacter jejuni subsp. jejuni 00-2538
3 reactions and 1 gene.
The model file names no subsystems; reactions are grouped by the subsystem or pathway that their identifiers have in BiGG, VMH, KEGG or MetaCyc, so a group may be only a fragment of its pathway.
Gene identifiers with a prefix, such as xyl:ET495_11770, appear to be sequence matches in KEGG and can belong to other species.

reaction | equation | compartment | EC | gene rule | PMID
rxn11834_c: 2-phenyl-1,3-propanediol monocarbamate:NAD+ oxidoreductase | 2-Phenyl-1,3-propanediol monocarbamate + NAD <=> 3-Carbamoyl-2-phenylpropionaldehyde + NADH + H+ | cytosol | 1.1.1.1 | xyl:ET495_11770 | -
rxn11838_c: 4-hydroxy-5-phenyltetrahydro-1,3-oxazin-2-one:NAD+ oxidoreductase | 4-Hydroxy-5-phenyltetrahydro-1,3-oxazin-2-one + NAD => 5-Phenyl-1,3-oxazinane-2,4-dione + NADH + H+ | cytosol | 1.1.1.1 | xyl:ET495_11770 | -
rxn11809_c: alcophosphamide:NAD+ oxidoreductase | Aldophosphamide + NADH + H+ <=> Alcophosphamide + NAD | cytosol | 1.1.1.1 | xyl:ET495_11770 | -